# Nitrogen cycle - Sphingomonas nostoxanthinifaciens
KEGG pathway snos01310
Organism: Sphingomonas nostoxanthinifaciens (Prokaryotes > Bacteria > Alphaproteobacteria > Sphingomonas)
Genes are placed on KEGG's reference pathway by orthology. The organism may not use every step.
Only part of this genome's gene assignments is listed here.
Class: Pathway map

Reactions:
* Nitrite => Ammonia. Ammonia + 3 NAD+ + 2 H2O <=> Nitrite + 3 NADH + 3 H+ (R00787, EC 1.7.1.4). Catalysed by nitrite reductase [NAD(P)H] small subunit: nirD (K8P63_16125); nitrite reductase [NAD(P)H] large subunit: nirB (K8P63_16120).

Modules complete in this genome:
* Assimilatory nitrate reduction, nitrate => ammonia (M00531)
